Pathway: Monobactam biosynthesis - Streptococcus pneumoniae INV104 (serotype 1)
KEGG pathway sni00261
Organism: Streptococcus pneumoniae INV104 (serotype 1) (Prokaryotes > Bacteria > Bacilli > Streptococcus)
Genes are placed on KEGG's reference pathway by orthology. The organism may not use every step.
Class: Metabolism > Biosynthesis of other secondary metabolites

Monobactams are beta-lactam antibiotics containing a monocyclic beta-lactam nucleus, which is structurally different from penicillin and cephalosporin core structures with another fused ring. This diagram shows biosynthesis of nocardicin A, a naturally occurring monobactam, via the pentapeptide formed by condensation of L-4-hydroxyphenylglycine (L-pHPG), L-arginine and L-serine. Other naturally occurring monobactams are also shown but the biosynthetic pathway is not yet fully characterized. Sulfazecin and other 3-aminomonobactamic acid derivatives are derived from serine or threonine, and tabtoxinine-beta-lactam is a phytotoxin. Aztreonam, a synthetic monobactam originally isolated as SQ 26,180 from Chromobacterium violaceum, is the first clinically used monobactam.

## Reactions
- L-Aspartate => 4-Phospho-L-aspartate. ATP + L-Aspartate <=> ADP + 4-Phospho-L-aspartate (R00480, EC 2.7.2.4). Catalysed by aspartate kinase: INV104_03560.
- Pyruvate + L-Aspartate 4-semialdehyde => (2S,4S)-4-Hydroxy-2,3,4,5-tetrahydrodipicolinate. L-Aspartate 4-semialdehyde + Pyruvate <=> (2S,4S)-4-Hydroxy-2,3,4,5-tetrahydrodipicolinate + H2O (R10147, EC 4.3.3.7). Catalysed by 4-hydroxy-tetrahydrodipicolinate synthase: dapA (INV104_08790).
- (2S,4S)-4-Hydroxy-2,3,4,5-tetrahydrodipicolinate => 2,3,4,5-Tetrahydrodipicolinate. 2,3,4,5-Tetrahydrodipicolinate + NAD+ + H2O <=> (2S,4S)-4-Hydroxy-2,3,4,5-tetrahydrodipicolinate + NADH + H+ (R04198, EC 1.17.1.8). Catalysed by 4-hydroxy-tetrahydrodipicolinate reductase: dapB (INV104_13290).
- (2S,4S)-4-Hydroxy-2,3,4,5-tetrahydrodipicolinate => 2,3,4,5-Tetrahydrodipicolinate. 2,3,4,5-Tetrahydrodipicolinate + NADP+ + H2O <=> (2S,4S)-4-Hydroxy-2,3,4,5-tetrahydrodipicolinate + NADPH + H+ (R04199, EC 1.17.1.8). Catalysed by 4-hydroxy-tetrahydrodipicolinate reductase: dapB.

## Other genes on the map
- asd (INV104_08780): aspartate-semialdehyde dehydrogenase [K00133; EC 1.2.1.11]
